One subsystem of Oscillatoria-nigro-viridis (paromita98/RECONSTRUCTION-OF-GENOME-SCALE-METABOLIC-MODEL), a genome-scale metabolic model of an organism or community that the file does not name: 6 reactions and 1 gene.

1. 4-Coumarate:CoA ligase (AMP-forming), EC 6.2.1.12
   ATP + CoA + 4-Coumarate -> PPi + H+ + AMP + 4-Coumaroyl-CoA  (cytosol)
   Genes: NC_019729_1_6432846_6430240

2. Caffeate:CoA ligase (AMP-forming), EC 6.2.1.12
   ATP + CoA + Caffeate -> PPi + H+ + AMP + Caffeoyl-CoA  (cytosol)
   Genes: NC_019729_1_6432846_6430240

3. Ferulate:CoA ligase (AMP-forming), EC 6.2.1.12
   ATP + CoA + Ferulate -> PPi + H+ + AMP + Feruloyl-CoA  (cytosol)
   Genes: NC_019729_1_6432846_6430240

4. Sinapate:CoA ligase (AMP-forming), EC 6.2.1.12
   ATP + CoA + Sinapate -> PPi + H+ + AMP + Sinapoyl-CoA  (cytosol)
   Genes: NC_019729_1_6432846_6430240

5. trans-Cinnamate:CoA ligase (AMP-forming), EC 6.2.1.12
   ATP + CoA + (E)-Cinnamate -> PPi + H+ + AMP + Cinnamoyl-CoA  (cytosol)
   Genes: NC_019729_1_6432846_6430240

6. 4-coumarate:CoA ligase (AMP-forming), EC 6.2.1.12
   ATP + CoA + 5-Hydroxyferulate -> PPi + AMP + 5-Hydroxyferuloyl-CoA  (cytosol)
   Genes: NC_019729_1_6432846_6430240

Subsystem: coumarins biosynthesis (engineered)